One subsystem of Mada85 (Talon-Jost/SynCom), a genome-scale metabolic model of an organism or community that the file does not name: 40 reactions and 11 genes.

1. 6-Carboxyhexanoyl-CoA:L-alanine C-carboxyhexanoyltransferase (decarboxylating), EC 2.3.1.47
   H+ + L-Alanine + Pimeloyl-CoA -> CO2 + CoA + 8-Amino-7-oxononanoate  (cytosol)
   Genes: gnl_DSMZ_unitig_0_quiver_consensus_1597427_1596273

2. Dodecanoyl-[acyl-carrier protein]:malonyl-CoA C-acyltransferase(decarboxylating, oxoacyl- and enoyl-reducing), EC 2.3.1.86
   H+ + NADH + (2E)-Dodecenoyl-[acp] -> NAD + Dodecanoyl-ACP  (cytosol)
   Genes: gnl_DSMZ_unitig_0_quiver_consensus_1211454_1209952 or gnl_DSMZ_unitig_0_quiver_consensus_1603439_1601883 or gnl_DSMZ_unitig_0_quiver_consensus_1694749_1694015 or gnl_DSMZ_unitig_0_quiver_consensus_230616_232151 or gnl_DSMZ_unitig_0_quiver_consensus_2468407_2469864 or gnl_DSMZ_unitig_0_quiver_consensus_3286444_3284924 or gnl_DSMZ_unitig_0_quiver_consensus_3290006_3288423 or gnl_DSMZ_unitig_0_quiver_consensus_516676_518130 or gnl_DSMZ_unitig_0_quiver_consensus_912853_911351

3. (3R)-3-Hydroxybutanoyl-[acyl-carrier-protein] hydro-lyase, EC 4.2.1.59, 4.2.1.58, 4.2.1.60, 4.2.1.61
   (R)-3-Hydroxybutanoyl-[acyl-carrier protein] -> H2O + But-2-enoyl-[acyl-carrier protein]  (cytosol)

4. Butyryl-[acyl-carrier protein]:malonyl-CoA C-acyltransferase(decarboxylating, oxoacyl- and enoyl-reducing), EC 2.3.1.86
   H+ + NADH + But-2-enoyl-[acyl-carrier protein] -> NAD + Butyryl-ACP  (cytosol)
   Genes: gnl_DSMZ_unitig_0_quiver_consensus_1211454_1209952 or gnl_DSMZ_unitig_0_quiver_consensus_1603439_1601883 or gnl_DSMZ_unitig_0_quiver_consensus_1694749_1694015 or gnl_DSMZ_unitig_0_quiver_consensus_230616_232151 or gnl_DSMZ_unitig_0_quiver_consensus_2468407_2469864 or gnl_DSMZ_unitig_0_quiver_consensus_3286444_3284924 or gnl_DSMZ_unitig_0_quiver_consensus_3290006_3288423 or gnl_DSMZ_unitig_0_quiver_consensus_516676_518130 or gnl_DSMZ_unitig_0_quiver_consensus_912853_911351

5. 3-hydroxyacyl-[acyl-carrier-protein] dehydratase (n-C4:0), EC 4.2.1.59, 4.2.1.58, 4.2.1.60, 4.2.1.61
   (R)-3-Hydroxyacyl-[acyl-carrier protein] <-> H2O + But-2-enoyl-[acyl-carrier protein]  (cytosol)

6. (3R)-3-Hydroxybutanoyl-[acyl-carrier-protein] hydro-lyase, EC 2.3.1.86
   D-3-Hydroxyhexanoyl-[acp] <-> H2O + (2E)-Hexenoyl-[acp]  (cytosol)
   Genes: gnl_DSMZ_unitig_0_quiver_consensus_1211454_1209952 or gnl_DSMZ_unitig_0_quiver_consensus_1603439_1601883 or gnl_DSMZ_unitig_0_quiver_consensus_230616_232151 or gnl_DSMZ_unitig_0_quiver_consensus_2468407_2469864 or gnl_DSMZ_unitig_0_quiver_consensus_3286444_3284924 or gnl_DSMZ_unitig_0_quiver_consensus_3290006_3288423 or gnl_DSMZ_unitig_0_quiver_consensus_516676_518130 or gnl_DSMZ_unitig_0_quiver_consensus_912853_911351

7. Hexanoyl-[acyl-carrier protein]:malonyl-CoA C-acyltransferase(decarboxylating, oxoacyl- and enoyl-reducing), EC 2.3.1.86
   H+ + NADH + (2E)-Hexenoyl-[acp] -> NAD + Hexanoyl-ACP  (cytosol)
   Genes: gnl_DSMZ_unitig_0_quiver_consensus_1211454_1209952 or gnl_DSMZ_unitig_0_quiver_consensus_1603439_1601883 or gnl_DSMZ_unitig_0_quiver_consensus_1694749_1694015 or gnl_DSMZ_unitig_0_quiver_consensus_230616_232151 or gnl_DSMZ_unitig_0_quiver_consensus_2468407_2469864 or gnl_DSMZ_unitig_0_quiver_consensus_3286444_3284924 or gnl_DSMZ_unitig_0_quiver_consensus_3290006_3288423 or gnl_DSMZ_unitig_0_quiver_consensus_516676_518130 or gnl_DSMZ_unitig_0_quiver_consensus_912853_911351

8. (3R)-3-Hydroxypalmitoyl-[acyl-carrier-protein] hydro-lyase, EC 2.3.1.86
   R-3-hydroxypalmitoyl-acyl-carrierprotein- <-> H2O + (2E)-Hexadecenoyl-[acp]  (cytosol)
   Genes: gnl_DSMZ_unitig_0_quiver_consensus_1211454_1209952 or gnl_DSMZ_unitig_0_quiver_consensus_1603439_1601883 or gnl_DSMZ_unitig_0_quiver_consensus_230616_232151 or gnl_DSMZ_unitig_0_quiver_consensus_2468407_2469864 or gnl_DSMZ_unitig_0_quiver_consensus_3286444_3284924 or gnl_DSMZ_unitig_0_quiver_consensus_3290006_3288423 or gnl_DSMZ_unitig_0_quiver_consensus_516676_518130 or gnl_DSMZ_unitig_0_quiver_consensus_912853_911351

9. Hexadecanoyl-[acyl-carrier protein]:malonyl-CoA C-acyltransferase(decarboxylating, oxoacyl- and enoyl-reducing), EC 2.3.1.86
   H+ + NADH + (2E)-Hexadecenoyl-[acp] -> NAD + hexadecanoyl-acp  (cytosol)
   Genes: gnl_DSMZ_unitig_0_quiver_consensus_1211454_1209952 or gnl_DSMZ_unitig_0_quiver_consensus_1603439_1601883 or gnl_DSMZ_unitig_0_quiver_consensus_1694749_1694015 or gnl_DSMZ_unitig_0_quiver_consensus_230616_232151 or gnl_DSMZ_unitig_0_quiver_consensus_2468407_2469864 or gnl_DSMZ_unitig_0_quiver_consensus_3286444_3284924 or gnl_DSMZ_unitig_0_quiver_consensus_3290006_3288423 or gnl_DSMZ_unitig_0_quiver_consensus_516676_518130 or gnl_DSMZ_unitig_0_quiver_consensus_912853_911351

10. trans hexadecenoyl-[acp] reductase, EC 1.3.1.9
   H+ + NADH + (2E)-Hexadecenoyl-[acp] -> NAD + Palmitoyl-ACP  (cytosol)
   Genes: gnl_DSMZ_unitig_0_quiver_consensus_1694749_1694015

11. (3R)-3-Hydroxybutanoyl-[acyl-carrier-protein] hydro-lyase, EC 2.3.1.86
   (R)-3-Hydroxyoctanoyl-[acyl-carrier protein] -> H2O + (2E)-Octenoyl-[acp]  (cytosol)
   Genes: gnl_DSMZ_unitig_0_quiver_consensus_1211454_1209952 or gnl_DSMZ_unitig_0_quiver_consensus_1603439_1601883 or gnl_DSMZ_unitig_0_quiver_consensus_230616_232151 or gnl_DSMZ_unitig_0_quiver_consensus_2468407_2469864 or gnl_DSMZ_unitig_0_quiver_consensus_3286444_3284924 or gnl_DSMZ_unitig_0_quiver_consensus_3290006_3288423 or gnl_DSMZ_unitig_0_quiver_consensus_516676_518130 or gnl_DSMZ_unitig_0_quiver_consensus_912853_911351

12. Octanoyl-[acyl-carrier protein]:malonyl-CoA C-acyltransferase(decarboxylating, oxoacyl- and enoyl-reducing), EC 2.3.1.86
   H+ + NADH + (2E)-Octenoyl-[acp] -> NAD + Octanoyl-ACP  (cytosol)
   Genes: gnl_DSMZ_unitig_0_quiver_consensus_1211454_1209952 or gnl_DSMZ_unitig_0_quiver_consensus_1603439_1601883 or gnl_DSMZ_unitig_0_quiver_consensus_1694749_1694015 or gnl_DSMZ_unitig_0_quiver_consensus_230616_232151 or gnl_DSMZ_unitig_0_quiver_consensus_2468407_2469864 or gnl_DSMZ_unitig_0_quiver_consensus_3286444_3284924 or gnl_DSMZ_unitig_0_quiver_consensus_3290006_3288423 or gnl_DSMZ_unitig_0_quiver_consensus_516676_518130 or gnl_DSMZ_unitig_0_quiver_consensus_912853_911351

13. (3R)-3-Hydroxypalmitoyl-[acyl-carrier-protein] hydro-lyase, EC 2.3.1.86
   HMA <-> H2O + (2E)-Tetradecenoyl-[acp]  (cytosol)
   Genes: gnl_DSMZ_unitig_0_quiver_consensus_1211454_1209952 or gnl_DSMZ_unitig_0_quiver_consensus_1603439_1601883 or gnl_DSMZ_unitig_0_quiver_consensus_230616_232151 or gnl_DSMZ_unitig_0_quiver_consensus_2468407_2469864 or gnl_DSMZ_unitig_0_quiver_consensus_3286444_3284924 or gnl_DSMZ_unitig_0_quiver_consensus_3290006_3288423 or gnl_DSMZ_unitig_0_quiver_consensus_516676_518130 or gnl_DSMZ_unitig_0_quiver_consensus_912853_911351

14. Tetradecanoyl-[acyl-carrier protein]:malonyl-CoA C-acyltransferase(decarboxylating, oxoacyl- and enoyl-reducing), EC 2.3.1.86
   H+ + NADH + (2E)-Tetradecenoyl-[acp] -> NAD + Myristoyl-ACP  (cytosol)
   Genes: gnl_DSMZ_unitig_0_quiver_consensus_1211454_1209952 or gnl_DSMZ_unitig_0_quiver_consensus_1603439_1601883 or gnl_DSMZ_unitig_0_quiver_consensus_1694749_1694015 or gnl_DSMZ_unitig_0_quiver_consensus_230616_232151 or gnl_DSMZ_unitig_0_quiver_consensus_2468407_2469864 or gnl_DSMZ_unitig_0_quiver_consensus_3286444_3284924 or gnl_DSMZ_unitig_0_quiver_consensus_3290006_3288423 or gnl_DSMZ_unitig_0_quiver_consensus_516676_518130 or gnl_DSMZ_unitig_0_quiver_consensus_912853_911351

15. (3R)-3-Hydroxypalmitoyl-[acyl-carrier-protein]:NADP+ oxidoreductase, EC 2.3.1.86
   NADP + R-3-hydroxypalmitoyl-acyl-carrierprotein- <-> H+ + NADPH + 3-oxohexadecanoyl-acp  (cytosol)
   Genes: gnl_DSMZ_unitig_0_quiver_consensus_1211454_1209952 or gnl_DSMZ_unitig_0_quiver_consensus_1603439_1601883 or gnl_DSMZ_unitig_0_quiver_consensus_230616_232151 or gnl_DSMZ_unitig_0_quiver_consensus_2468407_2469864 or gnl_DSMZ_unitig_0_quiver_consensus_3286444_3284924 or gnl_DSMZ_unitig_0_quiver_consensus_3290006_3288423 or gnl_DSMZ_unitig_0_quiver_consensus_511825_511067 or gnl_DSMZ_unitig_0_quiver_consensus_516676_518130 or gnl_DSMZ_unitig_0_quiver_consensus_912853_911351

16. (3R)-3-Hydroxyhexanoyl-[acyl-carrier-protein]:NADP+ oxidoreductase, EC 2.3.1.86
   NADP + D-3-Hydroxyhexanoyl-[acp] <-> H+ + NADPH + 3-Oxohexanoyl-[acp]  (cytosol)
   Genes: gnl_DSMZ_unitig_0_quiver_consensus_1211454_1209952 or gnl_DSMZ_unitig_0_quiver_consensus_1603439_1601883 or gnl_DSMZ_unitig_0_quiver_consensus_230616_232151 or gnl_DSMZ_unitig_0_quiver_consensus_2468407_2469864 or gnl_DSMZ_unitig_0_quiver_consensus_3286444_3284924 or gnl_DSMZ_unitig_0_quiver_consensus_3290006_3288423 or gnl_DSMZ_unitig_0_quiver_consensus_511825_511067 or gnl_DSMZ_unitig_0_quiver_consensus_516676_518130 or gnl_DSMZ_unitig_0_quiver_consensus_912853_911351

17. (3R)-3-Hydroxydecanoyl-[acyl-carrier-protein]:NADP+ oxidoreductase, EC 2.3.1.86
   H+ + NADPH + 3-oxodecanoyl-acp -> NADP + (R)-3-Hydroxydecanoyl-[acyl-carrier protein]  (cytosol)
   Genes: gnl_DSMZ_unitig_0_quiver_consensus_1211454_1209952 or gnl_DSMZ_unitig_0_quiver_consensus_1603439_1601883 or gnl_DSMZ_unitig_0_quiver_consensus_230616_232151 or gnl_DSMZ_unitig_0_quiver_consensus_2468407_2469864 or gnl_DSMZ_unitig_0_quiver_consensus_3286444_3284924 or gnl_DSMZ_unitig_0_quiver_consensus_3290006_3288423 or gnl_DSMZ_unitig_0_quiver_consensus_511825_511067 or gnl_DSMZ_unitig_0_quiver_consensus_516676_518130 or gnl_DSMZ_unitig_0_quiver_consensus_912853_911351

18. (3R)-3-Hydroxybutanoyl-[acyl-carrier-protein] hydro-lyase, EC 2.3.1.86
   (R)-3-Hydroxydecanoyl-[acyl-carrier protein] <-> H2O + (2E)-Decenoyl-[acp]  (cytosol)
   Genes: gnl_DSMZ_unitig_0_quiver_consensus_1211454_1209952 or gnl_DSMZ_unitig_0_quiver_consensus_1603439_1601883 or gnl_DSMZ_unitig_0_quiver_consensus_230616_232151 or gnl_DSMZ_unitig_0_quiver_consensus_2468407_2469864 or gnl_DSMZ_unitig_0_quiver_consensus_3286444_3284924 or gnl_DSMZ_unitig_0_quiver_consensus_3290006_3288423 or gnl_DSMZ_unitig_0_quiver_consensus_516676_518130 or gnl_DSMZ_unitig_0_quiver_consensus_912853_911351

19. Decanoyl-[acyl-carrier protein]:malonyl-CoA C-acyltransferase(decarboxylating, oxoacyl- and enoyl-reducing), EC 2.3.1.86
   H+ + NADH + (2E)-Decenoyl-[acp] -> NAD + Decanoyl-ACP  (cytosol)
   Genes: gnl_DSMZ_unitig_0_quiver_consensus_1211454_1209952 or gnl_DSMZ_unitig_0_quiver_consensus_1603439_1601883 or gnl_DSMZ_unitig_0_quiver_consensus_1694749_1694015 or gnl_DSMZ_unitig_0_quiver_consensus_230616_232151 or gnl_DSMZ_unitig_0_quiver_consensus_2468407_2469864 or gnl_DSMZ_unitig_0_quiver_consensus_3286444_3284924 or gnl_DSMZ_unitig_0_quiver_consensus_3290006_3288423 or gnl_DSMZ_unitig_0_quiver_consensus_516676_518130 or gnl_DSMZ_unitig_0_quiver_consensus_912853_911351

20. (3R)-3-Hydroxybutanoyl-[acyl-carrier protein]:NADP+ oxidoreductase, EC 2.3.1.86
   NADP + (R)-3-Hydroxybutanoyl-[acyl-carrier protein] <-> H+ + NADPH + Acetoacetyl-ACP  (cytosol)
   Genes: gnl_DSMZ_unitig_0_quiver_consensus_1211454_1209952 or gnl_DSMZ_unitig_0_quiver_consensus_1603439_1601883 or gnl_DSMZ_unitig_0_quiver_consensus_230616_232151 or gnl_DSMZ_unitig_0_quiver_consensus_2468407_2469864 or gnl_DSMZ_unitig_0_quiver_consensus_3286444_3284924 or gnl_DSMZ_unitig_0_quiver_consensus_3290006_3288423 or gnl_DSMZ_unitig_0_quiver_consensus_511825_511067 or gnl_DSMZ_unitig_0_quiver_consensus_516676_518130 or gnl_DSMZ_unitig_0_quiver_consensus_912853_911351

21. (3R)-3-Hydroxydodecanoyl-[acyl-carrier-protein]:NADP+ oxidoreductase, EC 2.3.1.86
   NADP + D-3-Hydroxydodecanoyl-[acp] <-> H+ + NADPH + 3-oxododecanoyl-acp  (cytosol)
   Genes: gnl_DSMZ_unitig_0_quiver_consensus_1211454_1209952 or gnl_DSMZ_unitig_0_quiver_consensus_1603439_1601883 or gnl_DSMZ_unitig_0_quiver_consensus_230616_232151 or gnl_DSMZ_unitig_0_quiver_consensus_2468407_2469864 or gnl_DSMZ_unitig_0_quiver_consensus_3286444_3284924 or gnl_DSMZ_unitig_0_quiver_consensus_3290006_3288423 or gnl_DSMZ_unitig_0_quiver_consensus_511825_511067 or gnl_DSMZ_unitig_0_quiver_consensus_516676_518130 or gnl_DSMZ_unitig_0_quiver_consensus_912853_911351

22. (3R)-3-Hydroxyoctanoyl-[acyl-carrier-protein]:NADP+ oxidoreductase, EC 2.3.1.86
   NADP + (R)-3-Hydroxyoctanoyl-[acyl-carrier protein] <-> H+ + NADPH + 3-oxooctanoyl-acp  (cytosol)
   Genes: gnl_DSMZ_unitig_0_quiver_consensus_1211454_1209952 or gnl_DSMZ_unitig_0_quiver_consensus_1603439_1601883 or gnl_DSMZ_unitig_0_quiver_consensus_230616_232151 or gnl_DSMZ_unitig_0_quiver_consensus_2468407_2469864 or gnl_DSMZ_unitig_0_quiver_consensus_3286444_3284924 or gnl_DSMZ_unitig_0_quiver_consensus_3290006_3288423 or gnl_DSMZ_unitig_0_quiver_consensus_511825_511067 or gnl_DSMZ_unitig_0_quiver_consensus_516676_518130 or gnl_DSMZ_unitig_0_quiver_consensus_912853_911351

23. (3R)-3-Hydroxytetradecanoyl-[acyl-carrier-protein]:NADP+ oxidoreductase, EC 2.3.1.86
   NADP + HMA <-> H+ + NADPH + 3-oxotetradecanoyl-acp  (cytosol)
   Genes: gnl_DSMZ_unitig_0_quiver_consensus_1211454_1209952 or gnl_DSMZ_unitig_0_quiver_consensus_1603439_1601883 or gnl_DSMZ_unitig_0_quiver_consensus_230616_232151 or gnl_DSMZ_unitig_0_quiver_consensus_2468407_2469864 or gnl_DSMZ_unitig_0_quiver_consensus_3286444_3284924 or gnl_DSMZ_unitig_0_quiver_consensus_3290006_3288423 or gnl_DSMZ_unitig_0_quiver_consensus_511825_511067 or gnl_DSMZ_unitig_0_quiver_consensus_516676_518130 or gnl_DSMZ_unitig_0_quiver_consensus_912853_911351

24. acyl-[acyl-carrier-protein]:NAD+ oxidoreductase, EC 1.3.1.9
   H+ + NADH + trans-2,3-Dehydroacyl-[acyl-carrier protein] -> NAD + Acyl-[acyl-carrier protein]  (cytosol)
   Genes: gnl_DSMZ_unitig_0_quiver_consensus_1694749_1694015

25. (3R)-3-Hydroxypalmitoyl-[acyl-carrier protein] hydro-lyase, EC 4.2.1.59, 4.2.1.58, 4.2.1.60, 4.2.1.61
   R-3-hydroxypalmitoyl-acyl-carrierprotein- <-> H2O + 2-Hexadecenoyl-[acyl-carrier protein]  (cytosol)

26. rxn07579, EC 1.3.1.9
   H+ + NADH + (2E)-Octadecenoyl-[acp] -> NAD + Stearoyl-[acyl-carrier protein]  (cytosol)
   Genes: gnl_DSMZ_unitig_0_quiver_consensus_1694749_1694015

27. 3-oxoacyl-[acyl-carrier-protein] reductase (n-C12:1), EC 1.1.1.100
   H+ + NADPH + 3-oxo-cis-dodec-5-enoyl-[acyl-carrier protein] <-> NADP + (R)-3-hydroxy-cis-dodec-5-enoyl-[acyl-carrier protein]  (cytosol)
   Genes: gnl_DSMZ_unitig_0_quiver_consensus_511825_511067

28. 3-hydroxyacyl-[acyl-carrier-protein] dehydratase (n-C12:1), EC 4.2.1.59, 4.2.1.58, 4.2.1.60, 4.2.1.61
   (R)-3-hydroxy-cis-dodec-5-enoyl-[acyl-carrier protein] -> H2O + trans-3-cis-5-dodecenoyl-[acyl-carrier protein]  (cytosol)

29. enoyl-[acyl-carrier-protein] reductase (NADH) (n-C12:1), EC 1.3.1.9
   H+ + NADH + trans-3-cis-5-dodecenoyl-[acyl-carrier protein] <-> NAD + cis-dodec-5-enoyl-[acyl-carrier protein]  (cytosol)
   Genes: gnl_DSMZ_unitig_0_quiver_consensus_1694749_1694015

30. 3-oxoacyl-[acyl-carrier-protein] reductase (n-C14:1), EC 1.1.1.100
   H+ + NADPH + 3-oxo-cis-myristol-7-eoyl-[acyl-carrier protein] <-> NADP + (R)-3-hydroxy-cis-myristol-7-eoyl-[acyl-carrier protein]  (cytosol)
   Genes: gnl_DSMZ_unitig_0_quiver_consensus_511825_511067

31. 3-hydroxyacyl-[acyl-carrier-protein] dehydratase (n-C14:1), EC 4.2.1.59, 4.2.1.58, 4.2.1.60, 4.2.1.61
   (R)-3-hydroxy-cis-myristol-7-eoyl-[acyl-carrier protein] -> H2O + trans-3-cis-7-myristoleoyl-[acyl-carrier protein]  (cytosol)

32. enoyl-[acyl-carrier-protein] reductase (NADH) (n-C14:1), EC 1.3.1.9
   H+ + NADH + trans-3-cis-7-myristoleoyl-[acyl-carrier protein] <-> NAD + Tetradecenoyl-ACP  (cytosol)
   Genes: gnl_DSMZ_unitig_0_quiver_consensus_1694749_1694015

33. 3-oxoacyl-[acyl-carrier-protein] reductase (n-C16:1), EC 1.1.1.100
   H+ + NADPH + 3-oxo-cis-palm-9-eoyl-[acyl-carrier protein] <-> NADP + (R)-3-hydroxy-cis-palm-9-eoyl-[acyl-carrier protein]  (cytosol)
   Genes: gnl_DSMZ_unitig_0_quiver_consensus_511825_511067

34. 3-hydroxyacyl-[acyl-carrier-protein] dehydratase (n-C16:1), EC 4.2.1.59, 4.2.1.58, 4.2.1.60, 4.2.1.61
   (R)-3-hydroxy-cis-palm-9-eoyl-[acyl-carrier protein] -> H2O + trans-3-cis-9-palmitoleoyl-[acyl-carrier protein]  (cytosol)

35. enoyl-[acyl-carrier-protein] reductase (NADH) (n-C16:1), EC 1.3.1.9
   H+ + NADH + trans-3-cis-9-palmitoleoyl-[acyl-carrier protein] <-> NAD + Hexadecenoyl-ACP  (cytosol)
   Genes: gnl_DSMZ_unitig_0_quiver_consensus_1694749_1694015

36. 3-oxoacyl-[acyl-carrier-protein] reductase (n-C18:0), EC 1.1.1.100
   H+ + NADPH + 3-Oxooctadecanoyl-[acyl-carrier protein] <-> NADP + R-3-Hydroxyoctadecanoyl-acyl-carrierprotein-  (cytosol)
   Genes: gnl_DSMZ_unitig_0_quiver_consensus_511825_511067

37. 3-hydroxyacyl-[acyl-carrier-protein] dehydratase (n-C18:0), EC 4.2.1.59, 4.2.1.58, 4.2.1.60, 4.2.1.61
   R-3-Hydroxyoctadecanoyl-acyl-carrierprotein- -> H2O + trans-octadec-2-enoyl-[acyl-carrier protein]  (cytosol)

38. 3-oxoacyl-[acyl-carrier-protein] reductase (n-C18:1), EC 1.1.1.100
   H+ + NADPH + 3-oxo-cis-vacc-11-enoyl-[acyl-carrier protein] <-> NADP + (R)-3-hydroxy-cis-vacc-11-enoyl-[acyl-carrier protein]  (cytosol)
   Genes: gnl_DSMZ_unitig_0_quiver_consensus_511825_511067

39. 3-hydroxyacyl-[acyl-carrier-protein] dehydratase (n-C18:1), EC 4.2.1.59, 4.2.1.58, 4.2.1.60, 4.2.1.61
   (R)-3-hydroxy-cis-vacc-11-enoyl-[acyl-carrier protein] -> H2O + trans-3-cis-11-vacceoyl-[acyl-carrier protein]  (cytosol)

40. enoyl-[acyl-carrier-protein] reductase (NADH) (n-C18:1), EC 1.3.1.9
   H+ + NADH + trans-3-cis-11-vacceoyl-[acyl-carrier protein] <-> NAD + Octadecenoyl-ACP  (cytosol)
   Genes: gnl_DSMZ_unitig_0_quiver_consensus_1694749_1694015

Subsystem: 8-amino-7-oxononanoate biosynthesis IV